A KEGG organism pathway
Organism: Arthrobacter sp. 24S4-2 (Prokaryotes > Bacteria > Actinomycetota > Arthrobacter)
Genes are placed on KEGG's reference pathway by orthology. The organism may not use every step.
Only part of this genome's gene assignments is listed here.

## Reaction sequence 1
1. ADP => dADP. dADP + Thioredoxin disulfide + H2O <=> Thioredoxin + ADP (R02017, EC 1.17.4.1). Catalysed by ribonucleoside-diphosphate reductase alpha chain: nrdE (FCN77_15585); ribonucleoside-diphosphate reductase beta chain: nrdF (FCN77_15575).
2. dADP => dATP. ATP + dADP <=> ADP + dATP (R01137, EC 2.7.4.6). Catalysed by nucleoside-diphosphate kinase: FCN77_15780.
3. New starting compound: GDP => dGDP. dGDP + Thioredoxin disulfide + H2O <=> GDP + Thioredoxin (R02019, EC 1.17.4.1). Catalysed by ribonucleoside-diphosphate reductase alpha chain: nrdE; ribonucleoside-diphosphate reductase beta chain: nrdF.
4. dGDP => dGTP. ATP + dGDP <=> ADP + dGTP (R01857, EC 2.7.4.6). Catalysed by nucleoside-diphosphate kinase: FCN77_15780.
5. New starting compound: CDP => dCDP. dCDP + Thioredoxin disulfide + H2O <=> Thioredoxin + CDP (R02024, EC 1.17.4.1). Catalysed by ribonucleoside-diphosphate reductase alpha chain: nrdE; ribonucleoside-diphosphate reductase beta chain: nrdF.
6. dCDP <=> dCTP. ATP + dCDP <=> ADP + dCTP (R02326, EC 2.7.4.6). Catalysed by nucleoside-diphosphate kinase: FCN77_15780.
7. New starting compound: UDP => dUDP. dUDP + Thioredoxin disulfide + H2O <=> Thioredoxin + UDP (R02018, EC 1.17.4.1). Catalysed by ribonucleoside-diphosphate reductase alpha chain: nrdE; ribonucleoside-diphosphate reductase beta chain: nrdF.
8. dUDP <=> dUTP. ATP + dUDP <=> ADP + dUTP (R02331, EC 2.7.4.6). Catalysed by nucleoside-diphosphate kinase: FCN77_15780.

## Reaction sequence 2 (genes listed for only part of it)
1. UDP => dUDP. Reaction R02018 (nrdE, nrdF), as in step 7 of reaction sequence 1.
2. dUDP <=> dUTP. Reaction R02331 (FCN77_15780), as in step 8 of reaction sequence 1.
3. dUTP => dUMP. Reaction R02100.
4. dUMP => dTMP. Reaction R02101 or R06613.
5. dTMP => dTDP. ATP + dTMP <=> ADP + dTDP (R02094, EC 2.7.4.9). Catalysed by dTMP kinase: FCN77_04035.
6. dTDP <=> dTTP. ATP + dTDP <=> ADP + dTTP (R02093, EC 2.7.4.6). Catalysed by nucleoside-diphosphate kinase: FCN77_15780.

## Further reactions
  L-Glutamine => Carbamoyl phosphate. 2 ATP + L-Glutamine + HCO3- + H2O <=> 2 ADP + Orthophosphate + L-Glutamate + Carbamoyl phosphate (R00575, EC 6.3.5.5). Catalysed by carbamoyl-phosphate synthase small subunit: carA (FCN77_14955).
  N-Carbamoyl-L-aspartate <=> (S)-Dihydroorotate. (S)-Dihydroorotate + H2O <=> N-Carbamoyl-L-aspartate (R01993, EC 3.5.2.3). Catalysed by dihydroorotase: FCN77_20390.
  (S)-Dihydroorotate <=> Orotate. (S)-Dihydroorotate + NAD+ <=> Orotate + H+ + NADH (R01869, EC 1.3.1.14). Catalysed by dihydroorotate dehydrogenase electron transfer subunit: FCN77_20395.
  Orotidine 5'-phosphate => UMP. Orotidine 5'-phosphate <=> UMP + CO2 (R00965, EC 4.1.1.23). Catalysed by orotidine-5'-phosphate decarboxylase: pyrF (FCN77_14945).
  UDP <=> UTP. ATP + UDP <=> ADP + UTP (R00156, EC 2.7.4.6). Catalysed by nucleoside-diphosphate kinase: FCN77_15780.
  CTP <=> CDP. ATP + CDP <=> ADP + CTP (R00570, EC 2.7.4.6). Catalysed by nucleoside-diphosphate kinase: FCN77_15780.
  Uracil => UMP. UMP + Diphosphate <=> Uracil + 5-Phospho-alpha-D-ribose 1-diphosphate (R00966, EC 2.4.2.9). Catalysed by pyrimidine operon attenuation protein / uracil phosphoribosyltransferase: pyrR (FCN77_14975).
  dUMP => dUDP. ATP + dUMP <=> ADP + dUDP (R02098, EC 2.7.4.9). Catalysed by dTMP kinase: FCN77_04035.
  CMP <=> CDP. ATP + CMP <=> ADP + CDP (R00512, EC 2.7.4.25). Catalysed by CMP/dCMP kinase: cmk (FCN77_08655).
  dCMP <=> dCDP. ATP + dCMP <=> ADP + dCDP (R01665, EC 2.7.4.25). Catalysed by CMP/dCMP kinase: cmk.
  2'-Deoxy-5-hydroxymethylcytidine-5'-diphosphate => 2'-Deoxy-5-hydroxymethylcytidine-5'-triphosphate. 2'-Deoxy-5-hydroxymethylcytidine-5'-diphosphate + ATP <=> 2'-Deoxy-5-hydroxymethylcytidine-5'-triphosphate + ADP (R00139, EC 2.7.4.6). Catalysed by nucleoside-diphosphate kinase: FCN77_15780.

This pathway is Pyrimidine metabolism - Arthrobacter sp. 24S4-2.
KEGG pathway artz00240
Class: Metabolism > Nucleotide metabolism

## Modules complete in this genome
  Deoxyribonucleotide biosynthesis, ADP/GDP/CDP/UDP => dATP/dGTP/dCTP/dUTP (M00053)
  Pyrimidine deoxyribonucleotide biosynthesis, UDP => dTTP (M00938)
